One subsystem of AGORA2 Escherichia coli TX1999, a genome-scale metabolic model of Escherichia coli TX1999, version 2.01: 9 reactions and 8 genes.

1. Ferrochelatase, Cytosol
   Fe2+ + Protoporphyrin => 2 H+ + Protoheme  (cytosol)
   Genes: BC80_RS21205

2. Heme O synthase, EC 2.5.1.-
   Farnesyl diphosphate + H2O + Protoheme => Heme O + Diphosphate  (cytosol)
   Genes: BC80_RS21430

3. glutamate-1-semialdehyde aminotransferase, EC 5.4.3.8
   L-Glutamate 1-semialdehyde <=> 5-Amino-4-oxopentanoate  (cytosol)
   Genes: BC80_RS22745

4. Porphobilinogen Synthase, EC 4.2.1.24
   2 5-Amino-4-oxopentanoate => 2 H2O + H+ + Porphobilinogen  (cytosol)
   Genes: BC80_RS21710

5. Hydroxymethylbilane Synthase, EC 2.5.1.61, 4.3.1.8
   H2O + 4 Porphobilinogen => Hydroxymethylbilane + 4 Ammonium  (cytosol)
   Genes: BC80_RS03735

6. Uroporphyrinogen-Iii Synthase, EC 4.2.1.75
   Hydroxymethylbilane => H2O + Uroporphyrinogen III  (cytosol)
   Genes: BC80_RS03740

7. Uroporphyrinogen Decarboxylase (Uroporphyrinogen Iii), EC 4.1.1.37
   4 H+ + Uroporphyrinogen III => 4 CO2 + Coproporphyrinogen III  (cytosol)
   Genes: BC80_RS02795

8. Coproporphyrinogen Oxidase (O2 Required), EC 1.3.3.3
   Coproporphyrinogen III + 2 H+ + O2 => 2 CO2 + 2 H2O + Protoporphyrinogen IX  (cytosol)
   Genes: BC80_RS10945

9. uroporphyrinogen decarboxylase (uroporphyrinogen I), EC 4.1.1.37
   UroporphyrinogenI + 4 H+ => 4 CO2 + Coproporphyrinogen I  (cytosol)
   Genes: BC80_RS02795

Genes: BC80_RS10945, BC80_RS21205, BC80_RS22745, BC80_RS21430, BC80_RS03735, BC80_RS21710, BC80_RS03740, BC80_RS02795

Subsystem: Heme synthesis